Organism: Mus musculus
Category: Metabolic

Summary
A triglyceride (TG, triacylglycerol, TAG, or triacylglyceride) is an ester derived from glycerol and three fatty acids. Triglycerides are the main constituents of body fat in humans and other animals, as well as vegetable fat. They are also present in the blood to enable the bidirectional transference of adipose fat and blood glucose from the liver, and are a major component of human skin oils (Wikipedia). De novo biosynthesis of triglycerides is also known as the phosphatidic acid pathway, and it is mainly associated with the liver and adipose tissue. All membrane-localized enzymes are coloured dark green in the image. First, dihydroxyacetone phosphate (or glycerone phosphate) from glycolysis is used by the cytosolic enzyme glycerol-3-phosphate dehydrogenase [NAD(+)] to synthesize sn-glycerol 3-phosphate. Second, the mitochondrial outer membrane enzyme glycerol-3-phosphate acyltransferase esterifies an acyl-group to the sn-1 position of sn-glycerol 3-phosphate to form 1-acyl-sn-glycerol 3-phosphate (lysophosphatidic acid or LPA). The next three steps are localized to the endoplasmic reticulum membrane. The enzyme 1-acyl-sn-glycerol-3-phosphate acyltransferase converts LPA into phosphatidic acid (1,2-diacyl-sn-glycerol 3-phosphate) by esterifying an acyl-group to the sn-2 position of the glycerol backbone. Next, magnesium-dependent phosphatidate phosphatase catalyzes the conversion of phosphatidic acid into diacylglycerol. Last, the enzyme diacylglycerol O-acyltransferase synthesizes triacylglycerol from diacylglycerol and a fatty acyl-CoA.

Proteins
Diacylglycerol O-acyltransferase 1 (Dgat1, Q9Z2A7); Glycerol-3-phosphate acyltransferase 1, mitochondrial (Gpam, Q61586); Phosphatidate phosphatase LPIN1 (Lpin1, Q91ZP3); 1-acyl-sn-glycerol-3-phosphate acyltransferase beta (Agpat2, Q8K3K7); Glycerol-3-phosphate dehydrogenase [NAD(+)], cytoplasmic (Gpd1, P13707)

Metabolites
Coenzyme A; DG(i-22:0/i-15:0/0:0); Dihydroxyacetone phosphate; Glycerol 3-phosphate; Hydrogen Ion; Isodocosanoyl-CoA; Isohexadecanoyl-CoA; Isopentadecanoyl-CoA; LPA(i-22:0/0:0); NAD; NADH; PA(i-22:0/i-15:0); Phosphate; TG(i-22:0/i-15:0/i-16:0); Water

Reactions and transport
1. NADH + Dihydroxyacetone phosphate + Hydrogen Ion => NAD + Glycerol 3-phosphate; catalysed by Glycerol-3-phosphate dehydrogenase [NAD(+)], cytoplasmic (Gpd1)
2. Isodocosanoyl-CoA + Glycerol 3-phosphate => Coenzyme A + LPA(i-22:0/0:0); catalysed by Glycerol-3-phosphate acyltransferase 1, mitochondrial (Gpam)
3. Transport: LPA(i-22:0/0:0) [Mitochondrial Outer Membrane] => LPA(i-22:0/0:0) [Endoplasmic Reticulum Membrane]
4. Isopentadecanoyl-CoA + LPA(i-22:0/0:0) => Coenzyme A + PA(i-22:0/i-15:0); catalysed by 1-acyl-sn-glycerol-3-phosphate acyltransferase beta (Agpat2)
5. Water + PA(i-22:0/i-15:0) => Phosphate + DG(i-22:0/i-15:0/0:0); catalysed by Phosphatidate phosphatase LPIN1 (Lpin1)
6. Isohexadecanoyl-CoA + DG(i-22:0/i-15:0/0:0) => Coenzyme A + TG(i-22:0/i-15:0/i-16:0); catalysed by Diacylglycerol O-acyltransferase 1 (Dgat1)

Linked pathways
Glycolysis via Dihydroxyacetone phosphate

Pathway: De Novo Triacylglycerol Biosynthesis TG(i-22:0/i-15:0/i-16:0) (SMP0104339, PW105379)